One subsystem of AGORA2 Helicobacter pylori GAM260BSi, a genome-scale metabolic model of Helicobacter pylori GAM260BSi, version 2.01: 3 reactions and 2 genes.
Reactions are grouped by the subsystem they have in other AGORA2 strains.

1. 6, 7-Dihydropteridine Reductase, EC 1.5.1.34
   6,7-dihydrobiopterin + proton + Nicotinamide adenine dinucleotide - reduced → Nicotinamide adenine dinucleotide + 5,6,7,8-tetrahydrobiopterin  (cytoplasm)
   Genes: HMPREF1418_RS07090

2. GTP Cyclohydrolase I, EC 3.5.4.16
   GTP + Water → 7,8-dihydroneopterin 3-triphosphate(4-) + Formate + proton  (cytoplasm)
   Genes: 1159046.3.124_1.peg

3. NADPH:6, 7-Dihydropteridine Oxidoreductase Ec:1.5.1.34
   6,7-dihydrobiopterin + proton + Nicotinamide adenine dinucleotide phosphate - reduced → Nicotinamide adenine dinucleotide phosphate + 5,6,7,8-tetrahydrobiopterin  (cytoplasm)
   Genes: HMPREF1418_RS07090

Subsystem: Tetrahydrobiopterin metabolism